Reactions with no subsystem in Homo sapiens
Subsystem of Bordbar2011_HumanErythrocyteMet_COBRA (codekaust/ModelPolisher), a genome-scale metabolic model of Homo sapiens. It holds 1 reaction.

- NADH -> H+ + NAD+ in the cytoplasm. Demand NADH (EC 1.8.1.15), no gene assigned.